Nucleotide metabolism - Isoptericola variabilis
KEGG pathway iva01232
Organism: Isoptericola variabilis (Prokaryotes > Bacteria > Actinomycetota > Isoptericola)
Projected from a reference pathway through KEGG orthologs, so not all of it need apply to this organism.
Class: Pathway map

Deoxyribonucleotide biosynthesis, ADP/GDP/CDP/UDP => dATP/dGTP/dCTP/dUTP (module M00053, complete in this genome):
1) ADP => dADP. dADP + Thioredoxin disulfide + H2O <=> Thioredoxin + ADP (R02017, EC 1.17.4.1). Catalysed by ribonucleoside-diphosphate reductase alpha chain: Isova_2283; ribonucleoside-diphosphate reductase beta chain: Isova_2282.
2) dADP <=> dATP. ATP + dADP <=> ADP + dATP (R01137, EC 2.7.4.6). Catalysed by nucleoside-diphosphate kinase: Isova_1177.
3) New starting compound: GDP => dGDP. dGDP + Thioredoxin disulfide + H2O <=> GDP + Thioredoxin (R02019, EC 1.17.4.1). Catalysed by ribonucleoside-diphosphate reductase alpha chain: Isova_2283; ribonucleoside-diphosphate reductase beta chain: Isova_2282.
4) dGDP <=> dGTP. ATP + dGDP <=> ADP + dGTP (R01857, EC 2.7.4.6). Catalysed by nucleoside-diphosphate kinase: Isova_1177.
5) New starting compound: CDP => dCDP. dCDP + Thioredoxin disulfide + H2O <=> Thioredoxin + CDP (R02024, EC 1.17.4.1). Catalysed by ribonucleoside-diphosphate reductase alpha chain: Isova_2283; ribonucleoside-diphosphate reductase beta chain: Isova_2282.
6) dCDP <=> dCTP. ATP + dCDP <=> ADP + dCTP (R02326, EC 2.7.4.6). Catalysed by nucleoside-diphosphate kinase: Isova_1177.
7) New starting compound: UDP <=> dUDP. dUDP + Thioredoxin disulfide + H2O <=> Thioredoxin + UDP (R02018, EC 1.17.4.1). Catalysed by ribonucleoside-diphosphate reductase alpha chain: Isova_2283; ribonucleoside-diphosphate reductase beta chain: Isova_2282.
8) dUDP <=> dUTP. ATP + dUDP <=> ADP + dUTP (R02331, EC 2.7.4.6). Catalysed by nucleoside-diphosphate kinase: Isova_1177.

Pyrimidine deoxyribonucleotide biosynthesis, UDP => dTTP (module M00938, complete in this genome):
1) UDP <=> dUDP. Reaction R02018 (Isova_2283, Isova_2282), as in step 7 of module M00053.
2) dUDP <=> dUTP. Reaction R02331 (Isova_1177), as in step 8 of module M00053.
3) dUTP => dUMP. dUTP + H2O <=> dUMP + Diphosphate (R02100, EC 3.6.1.23). Catalysed by dUTP diphosphatase: Isova_1783.
4) dUMP => dTMP. dUMP + 5,10-Methylenetetrahydrofolate <=> Dihydrofolate + dTMP (R02101, EC 2.1.1.45). Catalysed by thymidylate synthase: Isova_2565.
5) dTMP => dTDP. ATP + dTMP <=> ADP + dTDP (R02094, EC 2.7.4.9). Catalysed by dTMP kinase: Isova_0426.
6) dTDP <=> dTTP. ATP + dTDP <=> ADP + dTTP (R02093, EC 2.7.4.6). Catalysed by nucleoside-diphosphate kinase: Isova_1177.

Guanine ribonucleotide biosynthesis, IMP => GDP,GTP (module M00050, complete in this genome):
1) IMP => Xanthosine 5'-phosphate. IMP + NAD+ + H2O <=> Xanthosine 5'-phosphate + NADH + H+ (R01130, EC 1.1.1.205). Catalysed by IMP dehydrogenase: Isova_0718, Isova_0722.
2) Xanthosine 5'-phosphate => GMP. ATP + Xanthosine 5'-phosphate + Ammonia <=> AMP + Diphosphate + GMP (R01230, EC 6.3.5.2). Catalysed by GMP synthase (glutamine-hydrolysing): Isova_0740, Isova_2602, Isova_2713. Alternatively: ATP + Xanthosine 5'-phosphate + L-Glutamine + H2O <=> AMP + Diphosphate + GMP + L-Glutamate (R01231, EC 6.3.5.2). Catalysed by GMP synthase (glutamine-hydrolysing): Isova_0740, Isova_2602, Isova_2713.
3) GMP <=> GDP. ATP + GMP <=> ADP + GDP (R00332, EC 2.7.4.8). Catalysed by guanylate kinase: Isova_1602.
4) GDP <=> GTP. ATP + GDP <=> ADP + GTP (R00330, EC 2.7.4.6). Catalysed by nucleoside-diphosphate kinase: Isova_1177.

Pyrimidine ribonucleotide biosynthesis, UMP => UDP/UTP,CDP/CTP (module M00052, complete in this genome):
1) UMP <=> UDP. ATP + UMP <=> ADP + UDP (R00158, EC 2.7.4.22). Catalysed by uridylate kinase: Isova_1201.
2) UDP <=> UTP. ATP + UDP <=> ADP + UTP (R00156, EC 2.7.4.6). Catalysed by nucleoside-diphosphate kinase: Isova_1177.
3) UTP => CTP. ATP + UTP + Ammonia <=> ADP + Orthophosphate + CTP (R00571, EC 6.3.4.2). Catalysed by CTP synthase: Isova_1360. Alternatively: ATP + UTP + L-Glutamine + H2O <=> ADP + Orthophosphate + CTP + L-Glutamate (R00573, EC 6.3.4.2). Catalysed by CTP synthase: Isova_1360.
4) CTP <=> CDP. ATP + CDP <=> ADP + CTP (R00570, EC 2.7.4.6). Catalysed by nucleoside-diphosphate kinase: Isova_1177.

Adenine ribonucleotide biosynthesis, IMP => ADP,ATP (module M00049, complete in this genome):
1) IMP => N6-(1,2-Dicarboxyethyl)-AMP. GTP + IMP + L-Aspartate <=> GDP + Orthophosphate + N6-(1,2-Dicarboxyethyl)-AMP (R01135, EC 6.3.4.4). Catalysed by adenylosuccinate synthase: Isova_0313.
2) N6-(1,2-Dicarboxyethyl)-AMP => AMP. N6-(1,2-Dicarboxyethyl)-AMP <=> Fumarate + AMP (R01083, EC 4.3.2.2). Catalysed by adenylosuccinate lyase: Isova_0240.
3) AMP <=> ADP. ATP + AMP <=> 2 ADP (R00127, EC 2.7.4.3). Catalysed by adenylate kinase: Isova_0678.
4) ADP <=> ATP. ATP + NDP <=> ADP + Nucleoside triphosphate (R00331, EC 2.7.4.6). Catalysed by nucleoside-diphosphate kinase: Isova_1177.

Adenine ribonucleotide degradation, AMP => Urate (module M00958, partly present):
1) AMP => IMP. Reaction R00181. No gene is listed for this step.
2) IMP => Inosine. IMP + H2O <=> Inosine + Orthophosphate (R01126, EC 3.1.3.5). Catalysed by 5'-nucleotidase: Isova_0346, Isova_2941; 5'-nucleotidase: Isova_0304; 5'/3'-nucleotidase: Isova_1438.
3) From the substrate of step 1: AMP => Adenosine. AMP + H2O <=> Adenosine + Orthophosphate (R00183, EC 3.1.3.5). Catalysed by 5'-nucleotidase: Isova_0346, Isova_2941; 5'-nucleotidase: Isova_0304; 5'/3'-nucleotidase: Isova_1438.
4) Adenosine => Inosine. Adenosine + H2O <=> Inosine + Ammonia (R01560, EC 3.5.4.4). Catalysed by adenosine deaminase: Isova_0635, Isova_0972; purine-nucleoside/S-methyl-5'-thioadenosine phosphorylase / adenosine deaminase: Isova_1294.
5) Inosine <=> Hypoxanthine. Inosine + Orthophosphate <=> Hypoxanthine + alpha-D-Ribose 1-phosphate (R01863, EC 2.4.2.1). Catalysed by purine-nucleoside phosphorylase: Isova_0977; purine-nucleoside/S-methyl-5'-thioadenosine phosphorylase / adenosine deaminase: Isova_1294.
6) Hypoxanthine => Xanthine. Reaction R01768 or R01769. No gene is listed for this step.
7) Xanthine => Urate. Reaction R02103 or R02107. No gene is listed for this step.

Guanine ribonucleotide degradation, GMP => Urate (module M00959, partly present):
1) GMP => Guanosine. GMP + H2O <=> Guanosine + Orthophosphate (R01227, EC 3.1.3.5). Catalysed by 5'-nucleotidase: Isova_0346, Isova_2941; 5'-nucleotidase: Isova_0304; 5'/3'-nucleotidase: Isova_1438.
2) Guanosine <=> Guanine. Guanosine + Orthophosphate <=> Guanine + alpha-D-Ribose 1-phosphate (R02147, EC 2.4.2.1). Catalysed by purine-nucleoside phosphorylase: Isova_0977; purine-nucleoside/S-methyl-5'-thioadenosine phosphorylase / adenosine deaminase: Isova_1294.
3) Guanine => Xanthine. Reaction R01676. No gene is listed for this step.
4) Xanthine => Urate. Reaction R02103 or R02107. No gene is listed for this step.

Further reactions:
* Adenine <=> AMP. AMP + Diphosphate <=> Adenine + 5-Phospho-alpha-D-ribose 1-diphosphate (R00190, EC 2.4.2.7). Catalysed by adenine phosphoribosyltransferase: Isova_1649.
* Hypoxanthine => IMP. IMP + Diphosphate <=> Hypoxanthine + 5-Phospho-alpha-D-ribose 1-diphosphate (R01132, EC 2.4.2.8). Catalysed by hypoxanthine phosphoribosyltransferase: Isova_2657.
* GMP => IMP. IMP + Ammonia + NADP+ <=> GMP + NADPH + H+ (R01134, EC 1.7.1.7). Catalysed by GMP reductase: Isova_1765.
* dGTP => Deoxyguanosine. dGTP + H2O <=> Deoxyguanosine + Triphosphate (R01856, EC 3.1.5.1). Catalysed by dGTPase: Isova_1938.
* dGMP => Deoxyguanosine. dGMP + H2O <=> Deoxyguanosine + Orthophosphate (R01968, EC 3.1.3.5). Catalysed by 5'-nucleotidase: Isova_0346, Isova_2941; 5'-nucleotidase: Isova_0304; 5'/3'-nucleotidase: Isova_1438.
* Deoxyguanosine <=> Guanine. Deoxyguanosine + Orthophosphate <=> Guanine + 2-Deoxy-D-ribose 1-phosphate (R01969, EC 2.4.2.1). Catalysed by purine-nucleoside phosphorylase: Isova_0977.
* Guanine => GMP. GMP + Diphosphate <=> Guanine + 5-Phospho-alpha-D-ribose 1-diphosphate (R01229, EC 2.4.2.8). Catalysed by hypoxanthine phosphoribosyltransferase: Isova_2657.
* dGMP <=> dGDP. ATP + dGMP <=> ADP + dGDP (R02090, EC 2.7.4.8). Catalysed by guanylate kinase: Isova_1602.
* Uracil => UMP. UMP + Diphosphate <=> Uracil + 5-Phospho-alpha-D-ribose 1-diphosphate (R00966, EC 2.4.2.9). Catalysed by uracil phosphoribosyltransferase: Isova_2780; pyrimidine operon attenuation protein / uracil phosphoribosyltransferase: Isova_1610.
* UMP => Uridine. UMP + H2O <=> Uridine + Orthophosphate (R00963, EC 3.1.3.5). Catalysed by 5'-nucleotidase: Isova_0346, Isova_2941; 5'-nucleotidase: Isova_0304; 5'/3'-nucleotidase: Isova_1438.
* Uridine => UMP. ATP + Uridine <=> ADP + UMP (R00964, EC 2.7.1.48). Catalysed by uridine kinase: Isova_0494.
* Uridine => UMP. GTP + Uridine <=> GDP + UMP (R00968, EC 2.7.1.48). Catalysed by uridine kinase: Isova_0494.
* CMP => Cytidine. CMP + H2O <=> Cytidine + Orthophosphate (R00511, EC 3.1.3.5). Catalysed by 5'-nucleotidase: Isova_0346, Isova_2941; 5'-nucleotidase: Isova_0304; 5'/3'-nucleotidase: Isova_1438.
* Cytidine => CMP. ATP + Cytidine <=> ADP + CMP (R00513, EC 2.7.1.48). Catalysed by uridine kinase: Isova_0494.
* CMP <=> CDP. ATP + CMP <=> ADP + CDP (R00512, EC 2.7.4.25). Catalysed by CMP/dCMP kinase: Isova_1503.
* Cytidine => CMP. GTP + Cytidine <=> GDP + CMP (R00517, EC 2.7.1.48). Catalysed by uridine kinase: Isova_0494.
* Cytidine => Uridine. Cytidine + H2O <=> Uridine + Ammonia (R01878, EC 3.5.4.5). Catalysed by cytidine deaminase: Isova_0968.
* dUMP => dUDP. ATP + dUMP <=> ADP + dUDP (R02098, EC 2.7.4.9). Catalysed by dTMP kinase: Isova_0426.
* dUMP => Deoxyuridine. dUMP + H2O <=> Deoxyuridine + Orthophosphate (R02102, EC 3.1.3.5). Catalysed by 5'-nucleotidase: Isova_0346, Isova_2941; 5'-nucleotidase: Isova_0304; 5'/3'-nucleotidase: Isova_1438.
* Deoxyuridine => dUMP. ATP + Deoxyuridine <=> ADP + dUMP (R02099, EC 2.7.1.21). Catalysed by thymidine kinase: Isova_1789, Isova_2073.
* dCMP => Deoxycytidine. dCMP + H2O <=> Deoxycytidine + Orthophosphate (R01664, EC 3.1.3.5). Catalysed by 5'-nucleotidase: Isova_0346, Isova_2941; 5'-nucleotidase: Isova_0304; 5'/3'-nucleotidase: Isova_1438.
* dCMP <=> dCDP. ATP + dCMP <=> ADP + dCDP (R01665, EC 2.7.4.25). Catalysed by CMP/dCMP kinase: Isova_1503.
* Deoxycytidine => Deoxyuridine. Deoxycytidine + H2O <=> Deoxyuridine + Ammonia (R02485, EC 3.5.4.5). Catalysed by cytidine deaminase: Isova_0968.
* dCTP => dUTP. dCTP + H2O <=> dUTP + Ammonia (R02325, EC 3.5.4.13). Catalysed by dCTP deaminase: Isova_0286.
* dTMP => Thymidine. dTMP + H2O <=> Thymidine + Orthophosphate (R01569, EC 3.1.3.5). Catalysed by 5'-nucleotidase: Isova_0346, Isova_2941; 5'-nucleotidase: Isova_0304; 5'/3'-nucleotidase: Isova_1438.
* Thymidine => dTMP. ATP + Thymidine <=> ADP + dTMP (R01567, EC 2.7.1.21). Catalysed by thymidine kinase: Isova_1789, Isova_2073.
* Thymidine <=> Thymine. Thymidine + Orthophosphate <=> Thymine + 2-Deoxy-D-ribose 1-phosphate (R01570, EC 2.4.2.4). Catalysed by thymidine phosphorylase: Isova_0969.
* dTTP => dTMP. dTTP + H2O <=> dTMP + Diphosphate (R11323, EC 3.6.1.-). Catalysed by nucleoside triphosphate pyrophosphatase: Isova_0983.
* Adenosine <=> Adenine. Adenosine + Orthophosphate <=> Adenine + alpha-D-Ribose 1-phosphate (R01561, EC 2.4.2.1). Catalysed by purine-nucleoside phosphorylase: Isova_0977; purine-nucleoside/S-methyl-5'-thioadenosine phosphorylase / adenosine deaminase: Isova_1294.
* Xanthine => Xanthosine 5'-phosphate. Xanthosine 5'-phosphate + Diphosphate <=> Xanthine + 5-Phospho-alpha-D-ribose 1-diphosphate (R02142, EC 2.4.2.8). Catalysed by hypoxanthine phosphoribosyltransferase: Isova_2657.
* Xanthosine 5'-phosphate => Xanthosine. Xanthosine 5'-phosphate + H2O <=> Xanthosine + Orthophosphate (R02719, EC 3.1.3.5). Catalysed by 5'-nucleotidase: Isova_0346, Isova_2941; 5'-nucleotidase: Isova_0304; 5'/3'-nucleotidase: Isova_1438.
* Xanthosine <=> Xanthine. Xanthosine + Orthophosphate <=> Xanthine + alpha-D-Ribose 1-phosphate (R02297, EC 2.4.2.1). Catalysed by purine-nucleoside phosphorylase: Isova_0977.
* UTP => UMP. UTP + H2O <=> UMP + Diphosphate (R00662, EC 3.6.1.-). Catalysed by nucleoside triphosphate pyrophosphatase: Isova_0983.
* CTP => CMP. CTP + H2O <=> CMP + Diphosphate (R00515, EC 3.6.1.-). Catalysed by nucleoside triphosphate pyrophosphatase: Isova_0983.
* XTP => Xanthosine 5'-phosphate. XTP + H2O <=> Xanthosine 5'-phosphate + Diphosphate (R02720, EC 3.6.1.66). Catalysed by XTP/dITP diphosphohydrolase: Isova_1031.
* dIDP <=> dITP. ATP + dIDP <=> ADP + dITP (R03530, EC 2.7.4.6). Catalysed by nucleoside-diphosphate kinase: Isova_1177.
* dITP => 2'-Deoxyinosine 5'-phosphate. dITP + H2O <=> 2'-Deoxyinosine 5'-phosphate + Diphosphate (R03531, EC 3.6.1.66). Catalysed by XTP/dITP diphosphohydrolase: Isova_1031.
* 2'-Deoxyinosine 5'-phosphate => Deoxyinosine. 2'-Deoxyinosine 5'-phosphate + H2O <=> Deoxyinosine + Orthophosphate (R12958, EC 3.1.3.5). Catalysed by 5'-nucleotidase: Isova_0346, Isova_2941; 5'-nucleotidase: Isova_0304; 5'/3'-nucleotidase: Isova_1438.
* Deoxyinosine <=> Hypoxanthine. Deoxyinosine + Orthophosphate <=> Hypoxanthine + 2-Deoxy-D-ribose 1-phosphate (R02748, EC 2.4.2.1). Catalysed by purine-nucleoside phosphorylase: Isova_0977.
* IDP <=> ITP. ATP + IDP <=> ADP + ITP (R00722, EC 2.7.4.6). Catalysed by nucleoside-diphosphate kinase: Isova_1177.
* dAMP <=> dADP. ATP + dAMP <=> ADP + dADP (R01547, EC 2.7.4.3). Catalysed by adenylate kinase: Isova_0678.
* dAMP => Deoxyadenosine. dAMP + H2O <=> Deoxyadenosine + Orthophosphate (R02088, EC 3.1.3.5). Catalysed by 5'-nucleotidase: Isova_0346, Isova_2941; 5'-nucleotidase: Isova_0304; 5'/3'-nucleotidase: Isova_1438.
* Deoxyadenosine => Deoxyinosine. Deoxyadenosine + H2O <=> Deoxyinosine + Ammonia (R02556, EC 3.5.4.4). Catalysed by adenosine deaminase: Isova_0635, Isova_0972.
* Deoxyadenosine <=> Adenine. Deoxyadenosine + Orthophosphate <=> Adenine + 2-Deoxy-D-ribose 1-phosphate (R02557, EC 2.4.2.1). Catalysed by purine-nucleoside phosphorylase: Isova_0977.

Modules complete in this genome:
* Adenine ribonucleotide biosynthesis, IMP => ADP,ATP (M00049)
* Guanine ribonucleotide biosynthesis, IMP => GDP,GTP (M00050)
* Pyrimidine ribonucleotide biosynthesis, UMP => UDP/UTP,CDP/CTP (M00052)
* Deoxyribonucleotide biosynthesis, ADP/GDP/CDP/UDP => dATP/dGTP/dCTP/dUTP (M00053)
* Pyrimidine deoxyribonucleotide biosynthesis, UDP => dTTP (M00938)
